Organism: Rattus norvegicus
Category: Metabolic

## Summary
A triglyceride (TG, triacylglycerol, TAG, or triacylglyceride) is an ester derived from glycerol and three fatty acids. Triglycerides are the main constituents of body fat in humans and other animals, as well as vegetable fat. They are also present in the blood to enable the bidirectional transference of adipose fat and blood glucose from the liver, and are a major component of human skin oils (Wikipedia). De novo biosynthesis of triglycerides is also known as the phosphatidic acid pathway, and it is mainly associated with the liver and adipose tissue. All membrane-localized enzymes are coloured dark green in the image. First, dihydroxyacetone phosphate (or glycerone phosphate) from glycolysis is used by the cytosolic enzyme glycerol-3-phosphate dehydrogenase [NAD(+)] to synthesize sn-glycerol 3-phosphate. Second, the mitochondrial outer membrane enzyme glycerol-3-phosphate acyltransferase esterifies an acyl-group to the sn-1 position of sn-glycerol 3-phosphate to form 1-acyl-sn-glycerol 3-phosphate (lysophosphatidic acid or LPA). The next three steps are localized to the endoplasmic reticulum membrane. The enzyme 1-acyl-sn-glycerol-3-phosphate acyltransferase converts LPA into phosphatidic acid (1,2-diacyl-sn-glycerol 3-phosphate) by esterifying an acyl-group to the sn-2 position of the glycerol backbone. Next, magnesium-dependent phosphatidate phosphatase catalyzes the conversion of phosphatidic acid into diacylglycerol. Last, the enzyme diacylglycerol O-acyltransferase synthesizes triacylglycerol from diacylglycerol and a fatty acyl-CoA.

## Proteins
Glycerol-3-phosphate dehydrogenase [NAD(+)] (Gpd1l, D3ZAP9); Glycerol-3-phosphate acyltransferase 2, mitochondrial (Gpat2, D3ZI76); 1-acylglycerol-3-phosphate O-acyltransferase 1; Lipin 2; Diacylglycerol O-acyltransferase 1 (Dgat1, Q9ERM3)

## Metabolites
Arachidonyl-CoA; Coenzyme A; DG(20:3(5Z,8Z,11Z)/20:4(5Z,8Z,11Z,14Z)/0:0); Dihydroxyacetone phosphate; Docosahexaenoyl-CoA; Glycerol 3-phosphate; Hydrogen Ion; LPA(20:3(5Z,8Z,11Z)/0:0); Meadoyl-CoA; NAD; NADH; PA(20:3(5Z,8Z,11Z)/20:4(5Z,8Z,11Z,14Z)); Phosphate; TG(20:3(5Z,8Z,11Z)/20:4(5Z,8Z,11Z,14Z)/22:6(4Z,7Z,10Z,13Z,16Z,19Z)); Water

## Reactions and transport
1. NADH + Dihydroxyacetone phosphate + Hydrogen Ion => NAD + Glycerol 3-phosphate; catalyst: Glycerol-3-phosphate dehydrogenase [NAD(+)], cytoplasmic (Gpd1l)
2. Meadoyl-CoA + Glycerol 3-phosphate => Coenzyme A + LPA(20:3(5Z,8Z,11Z)/0:0); catalyst: Glycerol-3-phosphate acyltransferase 2, mitochondrial (Gpat2)
3. Transport: LPA(20:3(5Z,8Z,11Z)/0:0) [Mitochondrial Outer Membrane] => LPA(20:3(5Z,8Z,11Z)/0:0) [Endoplasmic Reticulum Membrane]
4. Arachidonyl-CoA + LPA(20:3(5Z,8Z,11Z)/0:0) => Coenzyme A + PA(20:3(5Z,8Z,11Z)/20:4(5Z,8Z,11Z,14Z)); catalyst: 1-acylglycerol-3-phosphate O-acyltransferase 1
5. PA(20:3(5Z,8Z,11Z)/20:4(5Z,8Z,11Z,14Z)) + Water => DG(20:3(5Z,8Z,11Z)/20:4(5Z,8Z,11Z,14Z)/0:0) + Phosphate; catalyst: Lipin 2
6. DG(20:3(5Z,8Z,11Z)/20:4(5Z,8Z,11Z,14Z)/0:0) + Docosahexaenoyl-CoA => Coenzyme A + TG(20:3(5Z,8Z,11Z)/20:4(5Z,8Z,11Z,14Z)/22:6(4Z,7Z,10Z,13Z,16Z,19Z)); catalyst: Diacylglycerol O-acyltransferase (Dgat1)

## Linked pathways
Glycolysis via Dihydroxyacetone phosphate

Pathway: De Novo Triacylglycerol Biosynthesis TG(20:3(5Z,8Z,11Z)/20:4(5Z,8Z,11Z,14Z)/22:6(4Z,7Z,10Z,13Z,16Z,19Z)) (SMP0091901, PW092922)